De Novo Triacylglycerol Biosynthesis TG(18:0/20:3(5Z,8Z,11Z)/22:5(7Z,10Z,13Z,16Z,19Z)) (SMP0018530, PW019405)

Organism: Homo sapiens
Category: Metabolic

Summary:
A triglyceride (TG, triacylglycerol, TAG, or triacylglyceride) is an ester derived from glycerol and three fatty acids. Triglycerides are the main constituents of body fat in humans and other animals, as well as vegetable fat. They are also present in the blood to enable the bidirectional transference of adipose fat and blood glucose from the liver, and are a major component of human skin oils. (Wikipedia) De novo biosynthesis of triglycerides is also known as the phosphatidic acid pathway, and it is mainly associated with the liver and adipose tissue. All membrane-localized enzymes are coloured dark green in the image. First, dihydroxyacetone phosphate (or glycerone phosphate) from glycolysis is used by the cytosolic enzyme glycerol-3-phosphate dehydrogenase [NAD(+)] to synthesize sn-glycerol 3-phosphate. Second, the mitochondrial outer membrane enzyme glycerol-3-phosphate acyltransferase esterifies an acyl-group to the sn-1 position of sn-glycerol 3-phosphate to form 1-acyl-sn-glycerol 3-phosphate (lysophosphatidic acid or LPA). The next three steps are localized to the endoplasmic reticulum membrane. The enzyme 1-acyl-sn-glycerol-3-phosphate acyltransferase converts LPA into phosphatidic acid (1,2-diacyl-sn-glycerol 3-phosphate) by esterifying an acyl-group to the sn-2 position of the glycerol backbone. Next, magnesium-dependent phosphatidate phosphatase catalyzes the conversion of phosphatidic acid into diacylglycerol. Last, the enzyme diacylglycerol O-acyltransferase synthesizes triacylglycerol from diacylglycerol and a fatty acyl-CoA.

Reactions and transport:
1. NADH + Dihydroxyacetone phosphate + Hydrogen Ion => NAD + Glycerol 3-phosphate; catalyst: Glycerol-3-phosphate dehydrogenase [NAD(+)], cytoplasmic (GPD1)
2. Stearoyl-CoA + Glycerol 3-phosphate => Coenzyme A + LPA(18:0/0:0); catalyst: Glycerol-3-phosphate acyltransferase 1, mitochondrial (GPAM)
3. LPA(18:0/0:0) + Meadoyl-CoA => Coenzyme A + PA(18:0/20:3(5Z,8Z,11Z)); catalyst: 1-acyl-sn-glycerol-3-phosphate acyltransferase alpha (AGPAT1)
4. Water + PA(18:0/20:3(5Z,8Z,11Z)) => DG(18:0/20:3(5Z,8Z,11Z)/0:0) + Phosphate; catalyst: Phosphatidate phosphatase LPIN1 (LPIN1)
5. Clupanodonoyl-CoA + DG(18:0/20:3(5Z,8Z,11Z)/0:0) => Coenzyme A + TG(18:0/20:3(5Z,8Z,11Z)/22:5(7Z,10Z,13Z,16Z,19Z)); catalyst: Diacylglycerol O-acyltransferase 1 (DGAT1)

Linked pathways:
Glycolysis via Dihydroxyacetone phosphate

Proteins:
Glycerol-3-phosphate acyltransferase 1, mitochondrial (GPAM, Q9HCL2); Glycerol-3-phosphate dehydrogenase [NAD(+)], cytoplasmic (GPD1, P21695); 1-acyl-sn-glycerol-3-phosphate acyltransferase alpha (AGPAT1, Q99943); Diacylglycerol O-acyltransferase 1 (DGAT1, O75907); Phosphatidate phosphatase LPIN1 (LPIN1, Q14693)

Metabolites:
Clupanodonoyl-CoA; Coenzyme A; DG(18:0/20:3(5Z,8Z,11Z)/0:0); Dihydroxyacetone phosphate; Glycerol 3-phosphate; Hydrogen Ion; LPA(18:0/0:0); Meadoyl-CoA; NAD; NADH; PA(18:0/20:3(5Z,8Z,11Z)); Phosphate; Stearoyl-CoA; TG(18:0/20:3(5Z,8Z,11Z)/22:5(7Z,10Z,13Z,16Z,19Z)); Water

References:
PMID 18238778, PMID 21873652, PMID 16214399, PMID 8944226, PMID 24549054, PMID 7772607, PMID 14702039, PMID 17974005